Lactobacillus plantarum subsp. plantarum NC8 (Tjmoutinho/Lactobacillus): Glycerophospholipid metabolism
Organism: Lactiplantibacillus plantarum subsp. plantarum NC8
10 reactions and 10 genes.
The model file names no subsystems; reactions are grouped by the subsystem or pathway that their identifiers have in BiGG, VMH, KEGG or MetaCyc, so a group may be only a fragment of its pathway.

reaction | equation | compartment | EC | gene rule | PMID
rxn00758_c: sn-Glycero-3-phosphocholine glycerophosphohydrolase | H2O + Glycerophosphocholine => H+ + Glycerol-3-phosphate + Choline | cytosol | 3.1.4.2, 3.1.4.46 | 1036177_._3_._peg_._1734 or 1036177_._3_._peg_._1922 or 1036177_._3_._peg_._2758 | -
rxn00614_c: sn-Glycerol-3-phosphate:oxygen 2-oxidoreductase | O2 + Glycerol-3-phosphate => H2O2 + Glycerone-phosphate | cytosol | 1.1.3.21 | 1036177_._3_._peg_._934 | -
rxn00612_c: sn-Glycerol-3-phosphate:NADP+ 2-oxidoreductase | NADP + Glycerol-3-phosphate <=> NADPH + H+ + Glycerone-phosphate | cytosol | 1.1.1.94 | 1036177_._3_._peg_._1249 or 1036177_._3_._peg_._1249 | -
rxn00611_c: sn-Glycerol-3-phosphate:NAD+ 2-oxidoreductase | NAD + Glycerol-3-phosphate <=> NADH + H+ + Glycerone-phosphate | cytosol | 1.1.1.8, 1.1.1.94 | 1036177_._3_._peg_._1249 or 1036177_._3_._peg_._1249 | -
rxn05919_c: Acyl-CoA:glycerone-phosphate O-acyltransferase | Glycerone-phosphate + Acyl-CoA <=> CoA + Acylglycerone phosphate | cytosol | 2.3.1.42 | 1036177_._3_._peg_._2722 | -
rxn01073_c: sn-Glycero-3-phosphoethanolamine glycerophosphohydrolase | H2O + Glycerophosphoethanolamine <=> H+ + Glycerol-3-phosphate + Aminoethanol | cytosol | 3.1.4.2, 3.1.4.46 | 1036177_._3_._peg_._1734 or 1036177_._3_._peg_._1922 or 1036177_._3_._peg_._2758 | -
rxn00621_c: CTP:sn-glycerol-3-phosphate cytidylyltransferase | CTP + Glycerol-3-phosphate <=> PPi + CDPglycerol | cytosol | 2.7.7.39 | 1036177_._3_._peg_._1671 | -
rxn00539_c: ethanolamine ammonia-lyase (acetaldehyde-forming) | Aminoethanol <=> NH3 + Acetaldehyde | cytosol | 4.3.1.7 | 1036177_._3_._peg_._261 | -
rxn00751_c: ATP:choline phosphotransferase | ATP + Choline <=> ADP + H+ + Phosphocholine | cytosol | 2.7.1.32 | 1036177_._3_._peg_._2063 | -
rxn01479_c: CTP:ethanolamine-phosphate cytidylyltransferase | CTP + Phosphoethanolamine <=> PPi + CDPethanolamine | cytosol | 2.7.7.14 | 1036177_._3_._peg_._1882 | -

Genes: 1036177_._3_._peg_._261, 1036177_._3_._peg_._934, 1036177_._3_._peg_._1249, 1036177_._3_._peg_._1734, 1036177_._3_._peg_._1922, 1036177_._3_._peg_._2758, 1036177_._3_._peg_._1882, 1036177_._3_._peg_._2063, 1036177_._3_._peg_._2722, 1036177_._3_._peg_._1671